Cardiolipin Biosynthesis CL(i-14:0/a-13:0/i-19:0/i-18:0) (SMP0061077, PW062028)

Organism: Homo sapiens
Category: Disease

Description:
Cardiolipin (CL) is an important component of the inner mitochondrial membrane where it constitutes about 20% of the total lipid composition. It is essential for the optimal function of numerous enzymes that are involved in mitochondrial energy metabolism. (Wikipedia) Cardiolipin biosynthesis occurs mainly in the mitochondria, but there also exists an alternative synthesis route for CDP-diacylglycerol that takes place in the endoplasmic reticulum. This second route may supplement this pathway. All membrane-localized enzymes are coloured dark green in the image. First, dihydroxyacetone phosphate (or glycerone phosphate) from glycolysis is used by the cytosolic enzyme glycerol-3-phosphate dehydrogenase [NAD(+)] to synthesize sn-glycerol 3-phosphate. Second, the mitochondrial outer membrane enzyme glycerol-3-phosphate acyltransferase esterifies an acyl-group to the sn-1 position of sn-glycerol 3-phosphate to form 1-acyl-sn-glycerol 3-phosphate (lysophosphatidic acid or LPA). Third, the enzyme 1-acyl-sn-glycerol-3-phosphate acyltransferase converts LPA into phosphatidic acid (PA or 1,2-diacyl-sn-glycerol 3-phosphate) by esterifying an acyl-group to the sn-2 position of the glycerol backbone. PA is then transferred to the inner mitochondrial membrane to continue cardiolipin synthesis. Fourth, magnesium-dependent phosphatidate cytidylyltransferase catalyzes the conversion of PA into CDP-diacylglycerol. Fifth, CDP-diacylglycerol--glycerol-3-phosphate 3-phosphatidyltransferase synthesizes phosphatidylglycerophosphate (PGP). Sixth, phosphatidylglycerophosphatase and protein-tyrosine phosphatase dephosphorylates PGP to form phosphatidylglycerol (PG). Last, cardiolipin synthase catalyzes the synthesis of cardiolipin by transferring a phosphatidyl group from a second CDP-diacylglycerol to PG. It requires a divalent metal cation cofactor. Newly synthesized cardiolipins undergo remodeling, a process carried out by the enzyme tafazzin. A mutated tafazzin gene disrupts this post-synthetic remodeling and causes Barth syndrome (BTHS), an X-linked human disease (PMID: 16973164). BTHS patients seem to lack acyl specificity and consequently, many potential cardiolipin species can exist (PMID: 16226238).

Steps:
1. NADH + Dihydroxyacetone phosphate + Hydrogen Ion => NAD + Glycerol 3-phosphate; catalyst: Glycerol-3-phosphate dehydrogenase [NAD(+)], cytoplasmic (GPD1)
2. Isotetradecanoyl-CoA + Glycerol 3-phosphate => Coenzyme A + LPA(i-14:0/0:0); catalyst: Glycerol-3-phosphate acyltransferase 1, mitochondrial (GPAM)
3. LPA(i-14:0/0:0) + Anteisotridecanoyl-CoA => Coenzyme A + PA(i-14:0/a-13:0); catalyst: 1-acyl-sn-glycerol-3-phosphate acyltransferase epsilon (AGPAT5)
4. Cytidine triphosphate + PA(i-14:0/a-13:0) => CDP-DG(i-14:0/a-13:0) + Pyrophosphate; catalyst: Phosphatidate cytidylyltransferase 2 (CDS2); EC 2.7.7.41
5. CDP-DG(i-14:0/a-13:0) + Glycerol 3-phosphate => Cytidine monophosphate + PGP(i-14:0/a-13:0); catalyst: CDP-diacylglycerol--glycerol-3-phosphate 3-phosphatidyltransferase, mitochondrial (PGS1); EC 2.7.8.5
6. Water + PGP(i-14:0/a-13:0) => PG(i-14:0/a-13:0) + Phosphate; catalyst: Phosphatidylglycerophosphatase and protein-tyrosine phosphatase 1 (PTPMT1)
7. CDP-DG(i-19:0/i-18:0) + PG(i-14:0/a-13:0) => Cytidine monophosphate + CL(i-14:0/a-13:0/i-19:0/i-18:0); catalyst: Cardiolipin synthase (CRLS1)

Linked pathways:
Glycolysis via Dihydroxyacetone phosphate

Proteins:
Phosphatidate cytidylyltransferase 2 (CDS2, O95674); Cardiolipin synthase (CRLS1, Q9UJA2); CDP-diacylglycerol--glycerol-3-phosphate 3-phosphatidyltransferase, mitochondrial (PGS1, Q32NB8); Glycerol-3-phosphate acyltransferase 1, mitochondrial (GPAM, Q9HCL2); Glycerol-3-phosphate dehydrogenase [NAD(+)], cytoplasmic (GPD1, P21695); Phosphatidylglycerophosphatase and protein-tyrosine phosphatase 1 (PTPMT1, Q8WUK0); 1-acyl-sn-glycerol-3-phosphate acyltransferase epsilon (AGPAT5, Q9NUQ2)

Metabolites:
Anteisotridecanoyl-CoA; CDP-DG(i-14:0/a-13:0); CDP-DG(i-19:0/i-18:0); CL(i-14:0/a-13:0/i-19:0/i-18:0); Coenzyme A; Cytidine monophosphate; Cytidine triphosphate; Dihydroxyacetone phosphate; Glycerol 3-phosphate; Hydrogen Ion; Isotetradecanoyl-CoA; LPA(i-14:0/0:0); NAD; NADH; PA(i-14:0/a-13:0); PG(i-14:0/a-13:0); PGP(i-14:0/a-13:0); Phosphate; Pyrophosphate; Water

References:
PMID 16678169, PMID 21173190, PMID 22409430, PMID 18238778, PMID 16460752, PMID 24549054, PMID 7772607, PMID 14702039, PMID 17974005